One subsystem of TparvaMuguga (maureencarey/paradigm), a genome-scale metabolic model of an organism or community that the file does not name: 6 reactions and 6 genes.
The model file names no subsystems; reactions are grouped by the subsystem or pathway that their identifiers have in BiGG, VMH, KEGG or MetaCyc, so a group may be only a fragment of its pathway.

reaction | equation | compartment | EC | gene rule | PMID
Carbamoyl-phosphate synthase (glutamine-hydrolysing) | 2 ATP + L-Glutamine + H2O + Bicarbonate → 2 ADP + Carbamoyl phosphate + L-Glutamate + 2 H+ + Phosphate | cytoplasm | 6.3.5.5 | TP03_0048-t26_1-p1 | -
2-keto-4-methylthiobutyrate transamination | 2-keto-4-methylthiobutyrate + L-Glutamate → 2-Oxoglutarate + L-Methionine | cytoplasm | 2.6.1.5, 2.6.1.57 | TP02_0046-t26_1-p1 | -
Aminopeptidase (pro-gly) | H2O + L-Prolinylglycine → Glycine + L-Proline | cytoplasm | - | TP01_0397-t26_1-p1 or TP04_0561-t26_1-p1 | -
Amidase | 4 Guanidinobutanamide + H2O → 4 Guanidinobutanoate + Ammonium | cytoplasm | 3.5.1.4 | TP04_0894-t26_1-p1 | -
Deoxyhypusine synthase  cytosolicmitochondrial | H2O + Ubiquinone 6 + Spermidine → 1 3 Diaminopropane + 4-Aminobutanal + Ubiquinol 6 | cytoplasm | - | TP02_0058-t26_1-p1 | -
1-pyrroline-5-carboxylate dehydrogenase | 1-Pyrroline-5-carboxylate + 2 H2O + NAD+ → L-Glutamate + H+ + NADH | cytoplasm | 1.2.1.88, 1.5.1.12 | - | -

Subsystem: Arginine and proline metabolism